One subsystem of EMBL GEMs Anaerosporobacter mobilis DSM 15930, a genome-scale metabolic model of Anaerosporobacter mobilis DSM 15930: 19 reactions and 28 genes.
The model file names no subsystems; reactions are grouped by the subsystem or pathway that their identifiers have in BiGG, VMH, KEGG or MetaCyc, so a group may be only a fragment of its pathway.

1. 3-deoxy-D-arabino-heptulosonate 7-phosphate synthetase, EC 2.5.1.54
   D-Erythrose 4-phosphate + H2O + Phosphoenolpyruvate → 2-Dehydro-3-deoxy-D-arabino-heptonate 7-phosphate + Phosphate  (cytosol)
   Genes: WP_073281620.1 or WP_073281672.1

2. 3-dehydroquinate synthase, EC 4.2.3.4
   2-Dehydro-3-deoxy-D-arabino-heptonate 7-phosphate → 3-Dehydroquinate + Phosphate  (cytosol)
   Genes: WP_073284139.1

3. 3-dehydroquinate dehydratase, irreversible, EC 4.2.1.10
   3-Dehydroquinate → 3-Dehydroshikimate + H2O  (cytosol)
   Genes: WP_073281641.1 or WP_073286044.1

4. Shikimate dehydrogenase, EC 1.1.1.282
   3-Dehydroshikimate + H+ + NADPH ⇌ NADP+ + Shikimate  (cytosol)
   Genes: WP_073289789.1

5. Shikimate kinase, EC 2.7.1.71
   ATP + Shikimate → ADP + H+ + Shikimate 5-phosphate  (cytosol)
   Genes: WP_073283022.1 or WP_073290712.1

6. 3-phosphoshikimate 1-carboxyvinyltransferase, EC 2.5.1.19
   Phosphoenolpyruvate + Shikimate 5-phosphate ⇌ 5-O-(1-Carboxyvinyl)-3-phosphoshikimate + Phosphate  (cytosol)
   Genes: WP_073289062.1

7. Chorismate synthase, EC 4.2.3.5
   5-O-(1-Carboxyvinyl)-3-phosphoshikimate → Chorismate + Phosphate  (cytosol)
   Genes: WP_073290717.1

8. Anthranilate synthase, EC 4.1.3.27
   Chorismate + L-Glutamine → Anthranilate + L-Glutamate + H+ + Pyruvate  (cytosol)
   Genes: WP_073285580.1 or WP_084139014.1 or (WP_073285580.1 and WP_073285583.1)

9. Anthranilate phosphoribosyltransferase, EC 2.4.2.18
   Anthranilate + 5-Phospho-alpha-D-ribose 1-diphosphate → Diphosphate + N-(5-Phospho-D-ribosyl)anthranilate  (cytosol)
   Genes: WP_073285577.1 or WP_073285580.1

10. Phosphoribosylanthranilate isomerase (irreversible), EC 5.3.1.24
   N-(5-Phospho-D-ribosyl)anthranilate → 1-(2-Carboxyphenylamino)-1-deoxy-D-ribulose 5-phosphate  (cytosol)
   Genes: WP_073285570.1

11. Indole-3-glycerol-phosphate synthase, EC 4.1.1.48
   1-(2-Carboxyphenylamino)-1-deoxy-D-ribulose 5-phosphate + H+ → C'-(3-Indolyl)-glycerol 3-phosphate + CO2 + H2O  (cytosol)
   Genes: WP_073285573.1

12. Tryptophan synthase (indoleglycerol phosphate), EC 4.2.1.20
   C'-(3-Indolyl)-glycerol 3-phosphate + L-Serine → Glyceraldehyde 3-phosphate + H2O + L-Tryptophan  (cytosol)
   Genes: WP_073285564.1 and WP_073285567.1

13. Tryptophan synthase (indoleglycerol phosphate), EC 4.2.1.20
   C'-(3-Indolyl)-glycerol 3-phosphate → Glyceraldehyde 3-phosphate + Indole  (cytosol)
   Genes: WP_073285564.1

14. Tryptophan synthase (indole), EC 4.2.1.20
   Indole + L-Serine → H2O + L-Tryptophan  (cytosol)
   Genes: WP_073285567.1 or WP_073287864.1

15. Phenylalanine transaminase, EC 2.6.1.9
   2-Oxoglutarate + L-Phenylalanine ⇌ L-Glutamate + Phenylpyruvate  (cytosol)
   Genes: WP_073281678.1 or WP_073282876.1 or WP_073284207.1 or WP_073284954.1 or WP_073289124.1 or WP_073289242.1

16. Tyrosine transaminase, EC 2.6.1.1, 2.6.1.5, 2.6.1.57
   2-Oxoglutarate + L-Tyrosine ⇌ 3-(4-Hydroxyphenyl)pyruvate + L-Glutamate  (cytosol)
   Genes: WP_073281678.1 or WP_073282876.1 or WP_073284207.1 or WP_073284954.1 or WP_073289242.1

17. Chorismate mutase, EC 5.4.99.5
   Chorismate → Prephenate  (cytosol)
   Genes: WP_073281620.1 or WP_073287407.1 or WP_073290599.1

18. Prephenate dehydrogenase, EC 1.3.1.12
   NAD+ + Prephenate → 3-(4-Hydroxyphenyl)pyruvate + CO2 + NADH  (cytosol)
   Genes: WP_073281622.1

19. Prephenate dehydratase, EC 4.2.1.91
   H+ + Prephenate → CO2 + H2O + Phenylpyruvate  (cytosol)
   Genes: WP_073290599.1

Genes: WP_073285577.1, WP_073285580.1, WP_084139014.1, WP_073285583.1, WP_073281620.1, WP_073287407.1, WP_073290599.1, WP_073290717.1, WP_073281672.1, WP_073284139.1, WP_073281641.1, WP_073286044.1, WP_073285573.1, WP_073281678.1, WP_073282876.1, WP_073284207.1, WP_073284954.1, WP_073289124.1, WP_073289242.1, WP_073281622.1, WP_073285570.1, WP_073289062.1, WP_073289789.1, WP_073283022.1, WP_073290712.1, WP_073285564.1, WP_073285567.1, WP_073287864.1

Subsystem: Tyrosine, Tryptophan, and Phenylalanine Metabolism